Reactions with no subsystem in Homo sapiens
Subsystem of ENGRO 2 (CompBtBs/FalseDiscoveriesAnalysis), a genome-scale metabolic model of Homo sapiens. It holds 53 reactions and 39 genes.

1. SBPase
   ATPc + sedoheptulose7phosphatec => sedoheptulose1_7bisphosphatec + ADPc + Hc  (cytosol)
   Genes: PFKP or PFKL or PFKM

2. ALDO1
   sedoheptulose1_7bisphosphatec <=> DHAPc + erythrose4phosphatec  (cytosol)
   Genes: ALDOC or ALDOB or ALDOA

3. RRM2B2
   ADPc => dADPc + H2Oc  (cytosol)
   Genes: RRM1 and (RRM2B or RRM2)

4. IMPDH2
   H2Oc + IMPc + NADc => Hc + NADHc + xanthosine5Pc  (cytosol)
   Genes: IMPDH1 or IMPDH2

5. MetSynthesis
   4methylthio2oxobutanoicacidc + glutaminec + 2 Hc => glutamatec + methioninec  (cytosol)

6. Biomass
   0.505626 alaninec + 0.35926 argininec + 0.279425 asparaginec + 0.352607 aspartatec + 0.325996 glutaminec + 0.385872 glutamatec + 0.538891 glycinec + 0.412484 prolinec + 0.392525 serinec + 0.153018 methioninec + 0.31269 threoninec + 0.013306 tryptophanc + 0.126406 histidinec + 0.592114 lysinec + 0.352607 valinec + 0.545544 leucinec + 0.286078 isoleucinec + 0.259466 phenylalaninec + 0.159671 tyrosinec + 0.046571 cysteinec + 0.013183 dATPc + 0.009442 dCTPc + 0.009898 dGTPc + 0.013091 dTTPc + 0.039036 CTPc + 0.036117 GTPc + 0.053446 UTPc + 20.7045 ATPc + 20.6508 H2Oc + 0.275194 glucose6phosphatec + 0.020401 cholesterolc + 0.271039 palmitatec => biomassc + 20.6508 ADPc + 20.6508 Pic + 20.6508 Hc  (cytosol)

7. r0691
   acetoacetylACPc + Hc + NADPHc => R_3_hydroxybutanoyl_ACP + NADPc  (cytosol)
   Genes: FASN

8. r0681
   R_3_hydroxybutanoyl_ACP => but_2_enoyl_ACP + H2Oc  (cytosol)
   Genes: FASN

9. r0682
   Hc + NADPHc + but_2_enoyl_ACP => butyryl_ACP + NADPc  (cytosol)
   Genes: FASN

10. r0760
   malonylACPc + butyryl_ACP => 3_oxohexanoyl_ACP + CO2c + ACPc  (cytosol)
   Genes: FASN

11. r0761
   Hc + NADPHc + 3_oxohexanoyl_ACP => D_3_hydroxyhexanoyl_ACP + NADPc  (cytosol)
   Genes: FASN

12. r0762
   D_3_hydroxyhexanoyl_ACP <=> 2E_hexenoyl_ACP + H2Oc  (cytosol)
   Genes: FASN

13. r0763
   Hc + NADPHc + 2E_hexenoyl_ACP => hexanoyl_ACP + NADPc  (cytosol)
   Genes: FASN

14. r0764
   malonylACPc + hexanoyl_ACP => 3_oxooctanoyl_ACP + CO2c + ACPc  (cytosol)
   Genes: FASN

15. r0694
   Hc + NADPHc + 3_oxooctanoyl_ACP => R_3_hydroxyoctanoyl_ACP + NADPc  (cytosol)
   Genes: FASN

16. r0695
   R_3_hydroxyoctanoyl_ACP => 2E_octenoyl_ACP + H2Oc  (cytosol)
   Genes: FASN

17. r0765
   Hc + NADPHc + 2E_octenoyl_ACP => octanoyl_ACP + NADPc  (cytosol)
   Genes: FASN

18. r0766
   malonylACPc + octanoyl_ACP => 3_oxodecanoyl_ACP + CO2c + ACPc  (cytosol)
   Genes: FASN

19. r0692
   Hc + NADPHc + 3_oxodecanoyl_ACP => R_3_hydroxydecanoyl_ACP + NADPc  (cytosol)
   Genes: FASN

20. r0693
   R_3_hydroxydecanoyl_ACP => 2E_decenoyl_ACP + H2Oc  (cytosol)
   Genes: FASN

21. r0767
   Hc + NADPHc + 2E_decenoyl_ACP => decanoyl_ACP + NADPc  (cytosol)
   Genes: FASN

22. r0768
   malonylACPc + decanoyl_ACP => 3_oxododecanoyl_ACP + CO2c + ACPc  (cytosol)
   Genes: FASN

23. r0769
   Hc + NADPHc + 3_oxododecanoyl_ACP => D_3_hydroxydodecanoyl_ACP + NADPc  (cytosol)
   Genes: FASN

24. r0770
   D_3_hydroxydodecanoyl_ACP => 2E_dodecenoyl_ACP + H2Oc  (cytosol)
   Genes: FASN

25. r0712
   Hc + NADPHc + 2E_dodecenoyl_ACP => dodecanoyl_ACP + NADPc  (cytosol)
   Genes: FASN

26. r0713
   malonylACPc + dodecanoyl_ACP => 3_oxotetradecanoyl_ACP + CO2c + ACPc  (cytosol)
   Genes: FASN

27. r0701
   Hc + NADPHc + 3_oxotetradecanoyl_ACP => HMA + NADPc  (cytosol)
   Genes: FASN

28. r0702
   HMA => 2E_tetradecenoyl_ACP + H2Oc  (cytosol)
   Genes: FASN

29. r0771
   Hc + NADPHc + 2E_tetradecenoyl_ACP => tetradecanoyl_ACP + NADPc  (cytosol)
   Genes: FASN

30. r0772
   malonylACPc + tetradecanoyl_ACP => 3_oxohexadecanoyl_ACP + CO2c + ACPc  (cytosol)
   Genes: FASN

31. r0696
   Hc + NADPHc + 3_oxohexadecanoyl_ACP => R_3_hydroxypalmitoyl_ACP + NADPc  (cytosol)
   Genes: FASN

32. r0697
   R_3_hydroxypalmitoyl_ACP => 2E_hexadecenoyl_ACP + H2Oc  (cytosol)
   Genes: FASN

33. r0773
   Hc + NADPHc + 2E_hexadecenoyl_ACP => hexadecanoyl_ACP + NADPc  (cytosol)
   Genes: FASN

34. ABUTH
   hcarnc + H2Oc => 4aminobutyratec + histidinec  (cytosol)
   Genes: AQP8 or MIP or AQP5 or AQP2 or AQP4 or AQP1

35. HisAbutLigase
   4aminobutyratec + ATPc + histidinec => hcarnc + AMPc + 2 Hc + Ppic  (cytosol)
   Genes: CARNS1

36. bAlaSynthesis
   csnc + 3 H2Oc + 3 Hc + NADPHc => bAlac + CO2c + NADPc + 2 NH3c  (cytosol)

37. CystineReductaseNADPH
   cystinec + Hc + NADPHc => 2 cysteinec + NADPc  (cytosol)
   Genes: TXNRD2 or TXNRD1

38. CystineReductaseNADH
   cystinec + Hc + NADHc => 2 cysteinec + NADc  (cytosol)

39. CystinePyruvate
   cystinec + H2Oc => NH3c + pyruvatec  (cytosol)

40. FASN
   ACPc + acetylCoAc => acetylACPc + CoAc  (cytosol)
   Genes: FASN

41. AcetoacetylACPsynthesis
   acetylACPc + malonylACPc => ACPc + acetoacetylACPc + CO2c  (cytosol)
   Genes: FASN

42. MCAT
   ACPc + malonylCoAc => CoAc + malonylACPc  (cytosol)
   Genes: FASN

43. palmitateActivation
   ATPc + CoAc + palmitatec => AMPc + Ppic + palmitoylCoAc  (cytosol)
   Genes: ACSL4 or ACSL3 or ACSL1 or ACSL6

44. carnitineAcylTransferaseI
   carnitinec + palmitoylCoAc <=> CoAc + palmitoyl_carnitinec  (cytosol)
   Genes: CPT1A or CPT1C or CPT1B

45. RRM2B1
   GDPc => dGDPc + H2Oc  (cytosol)
   Genes: RRM1 and (RRM2B or RRM2)

46. RRM2B3
   UDPc => dUDPc + H2Oc  (cytosol)
   Genes: RRM1 and (RRM2B or RRM2)

47. RRM2B4
   CDPc => dCDPc + H2Oc  (cytosol)
   Genes: RRM1 and (RRM2B or RRM2)

48. PCC
   ATPm + HCO3m + propCoAm => ADPm + Hm + mmalCoAm + Pim  (mitochondrium)

49. MMALH
   mmalm + CoAm => H2Om + mmalCoAm  (mitochondrium)

50. betaOxidation
   7 CoAm + 7 FADm + 7 H2Om + 7 NADm + palmitoylCoAm => 8 acetylCoAm + 7 FADH2m + 7 Hm + 7 NADHm  (mitochondrium)
   Genes: ACADVL and HADHA and ETFB and ACADL and ACADM and ECHS1 and HADHB and ETFA and ACOX1 and ACAA2

51. carnitineAcylTransferaseII
   CoAm + palmitoyl_carnitinem <=> carnitinem + palmitoylCoAm  (mitochondrium)
   Genes: CPT2

52. CystineGSH
   cystinec + 2 GSHc => 2 cysteinec + GSSGc  (cytosol)

53. bBDH
   3hydroxybutanoatem + NADm => acetoacetatem + Hm + NADHm  (mitochondrium)